A KEGG organism pathway
Organism: Borrelia miyamotoi LB-2001 (Prokaryotes > Bacteria > Spirochaetota > Borrelia)
Derived from the reference map by orthology, which does not show that the pathway is active here.
Only part of this genome's gene assignments is listed here.

Reactions
* Acetoacetyl-CoA <=> Acetyl-CoA. 2 Acetyl-CoA <=> CoA + Acetoacetyl-CoA (R00238, EC 2.3.1.9). Catalysed by acetyl-CoA C-acetyltransferase: I871_00550.
* 3-Phospho-D-glycerate <=> 3-Phospho-D-glyceroyl phosphate. ATP + 3-Phospho-D-glycerate <=> ADP + 3-Phospho-D-glyceroyl phosphate (R01512, EC 2.7.2.3). Catalysed by phosphoglycerate kinase: pgk (I871_00285).
* D-Glyceraldehyde 3-phosphate <=> Glycerone phosphate (R01015, EC 5.3.1.1). Catalysed by triosephosphate isomerase (TIM): tpiA (I871_00280).
* D-Glyceraldehyde 3-phosphate + Glycerone phosphate <=> D-Fructose 1,6-bisphosphate. D-Fructose 1,6-bisphosphate <=> Glycerone phosphate + D-Glyceraldehyde 3-phosphate (R01068, EC 4.1.2.13). Catalysed by fructose-bisphosphate aldolase, class II: I871_02345.
* D-Erythrose 4-phosphate + Glycerone phosphate <=> Sedoheptulose 1,7-bisphosphate. Sedoheptulose 1,7-bisphosphate <=> Glycerone phosphate + D-Erythrose 4-phosphate (R01829, EC 4.1.2.13). Catalysed by fructose-bisphosphate aldolase, class II: I871_02345.
* 2-Phospho-D-glycerate <=> Phosphoenolpyruvate. 2-Phospho-D-glycerate <=> Phosphoenolpyruvate + H2O (R00658, EC 4.2.1.11). Catalysed by enolase 1/2/3: eno (I871_01760).
* D-Fructose 6-phosphate <=> alpha-D-Glucose 6-phosphate. alpha-D-Glucose 6-phosphate <=> D-Fructose 6-phosphate (R13199, EC 5.3.1.9). Catalysed by glucose-6-phosphate isomerase: pgi (I871_03820).
* alpha-D-Glucose 6-phosphate <=> beta-D-Glucose 6-phosphate (R02739, EC 5.3.1.9). Catalysed by glucose-6-phosphate isomerase: pgi.
* Acetate <=> Acetyl phosphate. ATP + Acetate <=> ADP + Acetyl phosphate (R00315, EC 2.7.2.1). Catalysed by acetate kinase: I871_03235.
* Pyruvate <=> Phosphoenolpyruvate. ATP + Pyruvate <=> ADP + Phosphoenolpyruvate (R00200, EC 2.7.1.40). Catalysed by pyruvate kinase: I871_01815.
* L-Glutamate <=> L-Glutamyl-tRNA(Glu). tRNA(Glu) + L-Glutamate + ATP <=> L-Glutamyl-tRNA(Glu) + Diphosphate + AMP (R05578, EC 6.1.1.17). Catalysed by glutamyl-tRNA synthetase: I871_01920.
* 2-Phospho-D-glycerate <=> 3-Phospho-D-glycerate (R01518, EC 5.4.2.11). Catalysed by 2,3-bisphosphoglycerate-dependent phosphoglycerate mutase: gpmA (I871_03440).
* alpha-D-Glucose 6-phosphate <=> beta-D-Fructose 6-phosphate (R02740, EC 5.3.1.9). Catalysed by glucose-6-phosphate isomerase: pgi.
* Carbamoyl phosphate <=> Ammonia + CO2. ATP + Ammonia + HCO3- <=> ADP + Carbamoyl phosphate + H2O (R00150, EC 2.7.2.2). Catalysed by carbamate kinase: I871_04435.
* D-Fructose 1-phosphate <=> Glycerone phosphate. D-Fructose 1-phosphate <=> Glycerone phosphate + D-Glyceraldehyde (R02568, EC 4.1.2.13). Catalysed by fructose-bisphosphate aldolase, class II: I871_02345.
* D-Glucose 1-phosphate <=> alpha-D-Glucose 6-phosphate (R00959, EC 5.4.2.2). Catalysed by phosphoglucomutase: I871_00025.
* (S)-Lactate <=> Pyruvate. (S)-Lactate + NAD+ <=> Pyruvate + NADH + H+ (R00703, EC 1.1.1.27). Catalysed by L-lactate dehydrogenase: ldh (I871_00440).

The pathway described above: Microbial metabolism in diverse environments - Borrelia miyamotoi LB-2001
KEGG pathway bmo01120
Class: Pathway map

Modules complete in this genome
* Phosphate acetyltransferase-acetate kinase pathway, acetyl-CoA => acetate (M00579)
